Collinsella_aerofaciens (ChildrenGutMicrobialGEMs): Reactions with no subsystem (part 1 of 2)
Organism: Collinsella aerofaciens
384 reactions.

reaction | equation | compartment | EC | gene rule | PMID
Dipeptide transport via ABC system (met-ala) | ATP [cyrosol] + H2O [cyrosol] + met-L-ala-L [extracellular] -> H+ [cyrosol] + ADP [cyrosol] + met-L-ala-L [cyrosol] + Phosphate [cyrosol] | several | 3.A.1.5.- | - | -
aminopeptidase | H+ + H2O + met-L-ala-L <-> L-Methionine + L-Alanine | cyrosol | - | - | -
aminopeptidase | H2O + ala-L-Thr-L <-> L-Threonine + L-Alanine | cyrosol | - | - | -
aminopeptidase | H2O + ala-L-glu-L <-> L-Alanine + L-Glutamate | cyrosol | - | - | -
aminopeptidase | H2O + gly-glu-L <-> Glycine + L-Glutamate | cyrosol | - | - | -
Hydrogenobyrinate  <=> Hydrogenobyrinate a,c diamide | 2 ATP + H2O + 2 L-Glutamine + Hydrogenobyrinate <-> PPi + 2 ADP + 2 L-Glutamate + Hydrogenobyrinate diamide | cyrosol | - | - | -
4-Hydroxy-L-glutamate:2-oxoglutarate aminotransferase | 2-Oxoglutarate + 4-Hydroxy-L-glutamate <-> L-Glutamate + 4-Hydroxy-2-oxoglutarate | cyrosol | 2.6.1.1 | - | -
10-Formyltetrahydrofolate:L-glutamate ligase (ADP-forming) | ATP + L-Glutamate + 10-Formyltetrahydrofolate -> H+ + ADP + Phosphate + 10-Formyl-THF-L-glutamate | cyrosol | 6.3.2.12 | - | -
GramPositiveBiomass auto biomass | 0.186842 L-Threonine + 0.409331 Glycine + 41.2914 ATP + 0.00793966 CoA + 0.193398 L-Arginine + 0.0106011 TTP + 0.113498 L-Methionine + 37.16 H2O + 0.267561 L-Alanine + 0.00793966 Pyridoxal phosphate + 0.307716 L-Valine + 0.00793966 NADP + 0.00793966 Mg + 0.00793966 ACP + 0.00793966 NAD + 0.148326 L-Aspartate + 0.0261242 CTP + 0.161028 L-Proline + 0.0424026 GTP + 0.00180606 Bactoprenyl diphosphate + 0.00180606 Peptidoglycan polymer (n subunits) + 0.056954 L-Cysteine + 0.261005 L-Glutamate + 0.261005 L-Glutamine + 0.0106011 dATP + 0.34746 L-Leucine + 0.11104 L-Tyrosine + 0.00793966 Tetrahydrofolate + 0.00793966 Ubiquinone-8 + 0.00793966 S-Adenosyl-L-methionine + Protein biosynthesis + 0.00793966 5-Methyltetrahydrofolate + 0.00180606 Anteisoheptadecanoyllipoteichoic acid (n=24), linked, N-acetyl-D-glucosamine + 0.00180606 Anteisoheptadecanoyllipoteichoic acid (n=24), linked, unsubstituted + 0.0282247 UTP + 0.00793966 10-Formyltetrahydrofolate + DNA replication + 0.00793966 Co2+ + 0.00793966 GSH + 0.148326 L-Asparagine + 0.00793966 FAD + 0.0162693 dCTP + 0.00180606 Stearoyllipoteichoic acid (n=24), linked, unsubstituted + 0.00180606 Stearoyllipoteichoic acid (n=24), linked, N-acetyl-D-glucosamine + 0.00793966 Calomide + 0.00793966 Riboflavin + RNA transcription + 0.270429 L-Isoleucine + 0.00180606 glycerol teichoic acid (n=45), linked, glucose substituted + 0.176189 L-Phenylalanine + 0.0162693 dGTP + 0.0819482 L-Histidine + 0.216753 L-Serine + 0.00793966 Fe2+ + 0.00793966 Cl- + 0.00793966 Mn2+ + 0.323695 L-Lysine + 0.00793966 Menaquinone 8 + 0.00180606 Isoheptadecanoyllipoteichoic acid (n=24), linked, N-acetyl-D-glucosamine + 0.00180606 Isoheptadecanoyllipoteichoic acid (n=24), linked, unsubstituted + 0.00793966 Sulfate + 0.00180606 glycerol teichoic acid (n=45), linked, unsubstituted + 0.0544956 L-Tryptophan + 0.00793966 TPP + 0.00793966 Cu2+ + 0.00180606 glycerol teichoic acid (n=45), linked, D-ala substituted + 0.00793966 fe3 + 0.00180606 Stearoyllipoteichoic acid (n=24), linked, glucose substituted + 0.00858713 Dianteisoheptadecanoylphosphatidylglycerol + 0.00793966 2-Demethylmenaquinone 8 + 0.00858713 Diisoheptadecanoylphosphatidylethanolamine + 0.00858713 Diisoheptadecanoylphosphatidylglycerol + 0.00793966 Zn2+ + 0.00858713 Dianteisoheptadecanoylphosphatidylethanolamine + 0.00793966 Siroheme + 0.00858713 Stearoylcardiolipin (B. subtilis) + 0.00180606 Isoheptadecanoyllipoteichoic acid (n=24), linked, glucose substituted + 0.00180606 Isoheptadecanoyllipoteichoic acid (n=24), linked, D-alanine substituted + 0.00793966 Spermidine + 0.00180606 Anteisoheptadecanoyllipoteichoic acid (n=24), linked, glucose substituted + 0.00793966 Putrescine + 0.00858713 Phosphatidylglycerol dioctadecanoyl + 0.00858713 Isoheptadecanoylcardiolipin (B. subtilis) + 0.00180606 Anteisoheptadecanoyllipoteichoic acid (n=24), linked, D-alanine substituted + 0.00180606 Stearoyllipoteichoic acid (n=24), linked, D-alanine substituted + 0.00793966 Ca2+ + 0.00858713 Anteisoheptadecanoylcardiolipin (B. subtilis) + 0.00180606 tcam + 0.00793966 K+ + 0.00858713 phosphatidylethanolamine dioctadecanoyl + 0.00793966 Heme -> 0.184887 PPi + 41.257 H+ + 41.257 ADP + 41.2491 Phosphate + 0.00722423 Peptidoglycan polymer (n-1 subunits) + 0.00793966 Dimethylbenzimidazole + 0.00793966 apo-ACP + 0.00793966 Cobinamide + Biomass | cyrosol | - | - | -
Peptidoglycan subunit synthesis | Peptidoglycan polymer (n-1 subunits) + Undecaprenyl-diphospho-N-acetylmuramoyl--N-acetylglucosamine-L-ala-D-glu-meso-2-6-diaminopimeloyl-D-ala-D-ala <-> Bactoprenyl diphosphate + Peptidoglycan polymer (n subunits) | cyrosol | - | - | -
Teichoic acid (glucose substituted) export | Peptidoglycan polymer (n-1 subunits) + Prenol-45n teichoic acid-glucose substituted <-> Undecaprenylphosphate + glycerol teichoic acid (n=45), linked, glucose substituted | cyrosol | 3.6.3.40 | - | -
Teichoic acid (unsubstituted) export | Peptidoglycan polymer (n-1 subunits) + Prenol-45n teichoic acid <-> Undecaprenylphosphate + glycerol teichoic acid (n=45), linked, unsubstituted | cyrosol | 3.6.3.40 | - | -
UDP-N-acetylglucosamine:undecaprenylphosphate N-acetylglucosamine -1-phosphate transferase | UDP-N-acetylglucosamine + Undecaprenylphosphate <-> UMP + Undecaprenyl diphospho N-acetyl-glucosamine | cyrosol | 2.7.8.33 | - | -
UDP-N-acetyl-D-mannosamine:N-acetyl-beta-D- | Undecaprenyl diphospho N-acetyl-glucosamine + UDP-N-acetyl-D-mannosamine -> UDP + N-Acetyl-beta-D-mannosaminyl-1,4-N-acetyl-D- glucosaminyldiphosphoundecaprenol | cyrosol | 2.4.1.187 | unknown gene | -
CDP-glycerol:poly(glycerophosphate) glycerophosphotransferase | 45 CDPglycerol + N-Acetyl-beta-D-mannosaminyl-1,4-N-acetyl-D- glucosaminyldiphosphoundecaprenol -> 45 CMP + Prenol-45n teichoic acid | cyrosol | 2.7.8.12 | unknown gene | -
Poly(glycerol-phosphate) alpha-glucosyltransferase | Prenol-45n teichoic acid + 45 UDP-glucose -> 45 UDP + Prenol-45n teichoic acid-glucose substituted | cyrosol | 2.4.1.52 | unknown gene | -
D-alanine-poly(phosphoribitol) ligase | 45 ATP + 45 D-Alanine + Prenol-45n teichoic acid -> 45 PPi + 45 AMP + Prenol-45n teichoic acid-alanine substituted | cyrosol | 6.1.1.13 | unknown gene | -
Teichoic acid (D-alanine substituted) export | Peptidoglycan polymer (n-1 subunits) + Prenol-45n teichoic acid-alanine substituted <-> Undecaprenylphosphate + glycerol teichoic acid (n=45), linked, D-ala substituted | cyrosol | 3.6.3.40 | - | -
aminopeptidase | H2O + gly-asp-L <-> Glycine + L-Aspartate | cyrosol | 3.4.13.18 | - | -
Gly-Cys aminopeptidase | H2O + Gly-Cys <-> Glycine + L-Cysteine | cyrosol | 3.4.11.2 | - | -
aminopeptidase | H2O + gly-asn-L <-> Glycine + L-Asparagine | cyrosol | - | - | -
Gly-Leu aminopeptidase | H2O + Gly-Leu <-> Glycine + L-Leucine | cyrosol | 3.4.11.2 | - | -
aminopeptidase | H2O + L-alanylglycine <-> Glycine + L-Alanine | cyrosol | 3.4.13.18 | - | -
aminopeptidase | H2O + Gly-Gln <-> Glycine + L-Glutamine | cyrosol | 3.4.13.18 | - | -
Gly-Phe aminopeptidase | H2O + Gly-Phe <-> Glycine + L-Phenylalanine | cyrosol | 3.4.11.2 | - | -
Gly-Try aminopeptidase | H2O + Gly-Tyr <-> Glycine + L-Tyrosine | cyrosol | 3.4.11.2 | - | -
aminopeptidase | H2O + Gly-Met <-> Glycine + L-Methionine | cyrosol | 3.4.13.18 | - | -
thiazole phosphate synthesis | ATP + 1-deoxy-D-xylulose5-phosphate + L-Cysteine + L-Tyrosine -> PPi + CO2 + H2O + L-Alanine + 4-Hydroxy-benzylalcohol + AMP + 4-Methyl-5--2-phosphoethyl-thiazole | cyrosol | - | - | -
aminopeptidase | H2O + ala-L-asp-L <-> L-Alanine + L-Aspartate | cyrosol | 3.4.13.18 | - | -
aminopeptidase | H2O + Ala-His <-> L-Alanine + L-Histidine | cyrosol | 3.4.13.18 | - | -
aminopeptidase | H2O + Ala-Gln <-> L-Alanine + L-Glutamine | cyrosol | 3.4.13.18 | - | -
rxn05144 | Glyceraldehyde3-phosphate + L-Glutamine + D-Ribulose5-phosphate -> 2 H+ + 3 H2O + Phosphate + Pyridoxal phosphate + L-Glutamate | cyrosol | - | - | -
4-hydroxy-benzyl-alcohol dehydrogenase | NAD + 4-Hydroxy-benzylalcohol -> H+ + NADH + p-Hydroxybenzaldehyde | cyrosol | - | unknown gene | -
Branched chain amino acid:H+ symporter (Leucine) | H+ [extracellular] + L-Leucine [extracellular] <-> H+ [cyrosol] + L-Leucine [cyrosol] | several | - | - | -
Threonine dehydrogenase | L-Threonine + CoA -> Glycine + Acetyl-CoA + H2 | cyrosol | - | unknown gene | -
Acetyl-CoA:carbon-dioxide ligase (ADP-forming) | Acetyl-CoA + Carboxybiotin-carboxyl-carrier protein -> Malonyl-CoA + Holo-[carboxylase] | cyrosol | 6.4.1.2 | - | -
biotin-carboxyl-carrier-protein:carbon-dioxide ligase (ADP-forming) | ATP + H2CO3 + Holo-[carboxylase] <-> H+ + ADP + Phosphate + Carboxybiotin-carboxyl-carrier protein | cyrosol | 6.3.4.14 | - | -
rxn05938 | H+ + CO2 + Acetyl-CoA + Reducedferredoxin <-> CoA + Pyruvate + Oxidizedferredoxin | cyrosol | 1.2.7.1 | - | -
Galactitol transport via PEP:Pyr PTS | Phosphoenolpyruvate [cyrosol] + Dulcose [extracellular] <-> Pyruvate [cyrosol] + Galactitol 1-phosphate [cyrosol] | several | - | - | -
Lactose transport via PEP:Pyr PTS | Phosphoenolpyruvate [cyrosol] + LACT [extracellular] <-> Pyruvate [cyrosol] + Lactose-6-phosphate [cyrosol] | several | - | - | -
Glucose-phosphotransferase (PTS) system | Phosphoenolpyruvate [cyrosol] + D-Glucose [extracellular] <-> Pyruvate [cyrosol] + D-glucose-6-phosphate [cyrosol] | several | - | - | -
D-fructose transport via PEP:Pyr PTS | Phosphoenolpyruvate [cyrosol] + D-Fructose [extracellular] <-> Pyruvate [cyrosol] + D-fructose-1-phosphate [cyrosol] | several | - | - | -
salicin transport via PEP:Pyr PTS | Phosphoenolpyruvate [cyrosol] + Salicin [extracellular] <-> Pyruvate [cyrosol] + Salicin-6P [cyrosol] | several | - | - | -
mannitol transport via PEP:Pyr PTS | Phosphoenolpyruvate [cyrosol] + D-Mannitol [extracellular] <-> Pyruvate [cyrosol] + D-mannitol-1-phosphate [cyrosol] | several | - | - | -
D-sorbitol transport via PEP:Pyr PTS | Phosphoenolpyruvate [cyrosol] + Sorbitol [extracellular] <-> Pyruvate [cyrosol] + Sorbitol 6-phosphate [cyrosol] | several | - | - | -
D-glucosamine transport via PEP:Pyr PTS | Phosphoenolpyruvate [cyrosol] + GLUM [extracellular] <-> Pyruvate [cyrosol] + D-Glucosamine phosphate [cyrosol] | several | - | - | -
N-Acetyl-D-glucosamine transport via PEP:Pyr PTS | Phosphoenolpyruvate [cyrosol] + N-Acetyl-D-glucosamine [extracellular] <-> N-Acetyl-D-glucosamine 6-phosphate [cyrosol] + Pyruvate [cyrosol] | several | - | - | -
trehalose transport via PEP:Pyr PTS | Phosphoenolpyruvate [cyrosol] + TRHL [extracellular] <-> Pyruvate [cyrosol] + Trehalose 6-phosphate [cyrosol] | several | 2.7.1.69 | - | -
D-mannose transport via PEP:Pyr PTS | Phosphoenolpyruvate [cyrosol] + D-Mannose [extracellular] <-> Pyruvate [cyrosol] + D-mannose-6-phosphate [cyrosol] | several | - | - | -
sucrose transport via PEP:Pyr PTS | Phosphoenolpyruvate [cyrosol] + Sucrose [extracellular] <-> Pyruvate [cyrosol] + 6-Phosphosucrose [cyrosol] | several | - | - | -
maltose transport via PEP:Pyr PTS | Phosphoenolpyruvate [cyrosol] + Maltose [extracellular] <-> Pyruvate [cyrosol] + maltose-6-phosphate [cyrosol] | several | - | - | -
arbutin transport via PEP:Pyr PTS | Phosphoenolpyruvate [cyrosol] + Ursin [extracellular] <-> Pyruvate [cyrosol] + Arbutin-6P [cyrosol] | several | - | - | -
Arbutin 6-phosphate glucohydrolase | H2O + Arbutin-6P <-> D-glucose-6-phosphate + Quinol | cyrosol | 3.2.1.86 | - | -
D-Glucose-6-phosphate ketol-isomerase | D-glucose-6-phosphate <-> D-fructose-6-phosphate | cyrosol | 5.3.1.9 | - | -
D-Mannose-6-phosphate ketol-isomerase | D-mannose-6-phosphate <-> D-fructose-6-phosphate | cyrosol | 5.3.1.8 | - | -
ATP:D-fructose 6-phosphotransferase | ATP + D-Fructose <-> ADP + D-fructose-6-phosphate | cyrosol | 2.7.1.1 | - | -
Salicin 6-phosphate glucohydrolase | H2O + Salicin-6P -> D-glucose-6-phosphate + Saligenin | cyrosol | 3.2.1.86 | - | -
L-Valine-ABC transport | ATP [cyrosol] + H2O [cyrosol] + L-Valine [extracellular] -> H+ [cyrosol] + ADP [cyrosol] + Phosphate [cyrosol] + L-Valine [cyrosol] | several | 3.6.3.22 | - | -
L-valine transport in via proton symport | L-Valine [extracellular] + H+ [extracellular] <-> H+ [cyrosol] + L-Valine [cyrosol] | several | - | - | -
Dipeptide transport via ABC system (ala-leu) | ATP [cyrosol] + H2O [cyrosol] + Ala-Leu [extracellular] -> H+ [cyrosol] + ADP [cyrosol] + Phosphate [cyrosol] + Ala-Leu [cyrosol] | several | 3.6.3.23 | - | -
aminopeptidase | H2O + Ala-Leu -> L-Alanine + L-Leucine | cyrosol | 3.4.13.18 | - | -
Gly-Cys ABC transporters | ATP [cyrosol] + H2O [cyrosol] + Gly-Cys [extracellular] -> ADP [cyrosol] + Phosphate [cyrosol] + Gly-Cys [cyrosol] | several | 3.A.1.5.- | - | -
aldehyde dehydrogenase (glyoxylate, NAD) | H2O + Glyoxalate + NAD <-> 2 H+ + Oxalate + NADH | cyrosol | - | - | -
NCAIR synthetase and NCAIR mutase | ATP + AIR + H2CO3 -> H+ + ADP + Phosphate + 5'-Phosphoribosyl-4-carboxy-5-aminoimidazole | cyrosol | - | - | -
diacylglycerol kinase (n-C16:0) | ATP + 1,2-Diacyl-sn-glycerol dihexadecanoyl <-> ADP + 1,2-dihexadecanoyl-sn-glycerol 3-phosphate | cyrosol | 2.7.1.107 | - | -
CDP-diacylglycerol synthetase (n-C16:0) | 1,2-dihexadecanoyl-sn-glycerol 3-phosphate + CTP <-> PPi + CDP-1,2-dihexadecanoylglycerol | cyrosol | 2.7.7.41 | - | -
Phosphatidylglycerol synthase (n-C16:0) | Glycerol-3-phosphate + CDP-1,2-dihexadecanoylglycerol <-> CMP + Phosphatidylglycerophosphate dihexadecanoyl | cyrosol | 2.7.8.5 | - | -
Vitamin ABC transport | ATP [cyrosol] + H2O [cyrosol] + Vitamin B12 [extracellular] -> H+ [cyrosol] + ADP [cyrosol] + Phosphate [cyrosol] + Vitamin B12 [cyrosol] | several | - | - | -
Orthophosphate-ABC transport | ATP [cyrosol] + H2O [cyrosol] + Phosphate [extracellular] <-> H+ [cyrosol] + ADP [cyrosol] + 2 Phosphate [cyrosol] | several | 3.6.3.27 | - | -
3-Oxooctodecanoyl-ACP:malonyl-[acyl-carrier-protein] C-acyltransferase (decarboxylating) | H+ + hexadecanoyl-acp + Malonyl-acyl-carrierprotein- -> CO2 + ACP + 3-Oxooctodecanoyl-ACP | cyrosol | 2.3.1.0 | - | -
2-methylpropionyl-CoA:[acyl-carrier-protein] transferase | ACP + Isobutyryl-CoA <-> CoA + isobutyryl-ACP | cyrosol | 2.3.1.0 | - | -
2-methylpropionyl-ACP:malonyl-[acyl-carrier-protein] C-acyltransferase (decarboxylating) | H+ + isobutyryl-ACP + Malonyl-acyl-carrierprotein- -> CO2 + ACP + 4-methyl-3-oxo-pentanoyl-ACP | cyrosol | 2.3.1.0 | - | -
hexadecanoyl-ACP:[acyl-carrier-protein] transferase | CoA + hexadecanoyl-acp <-> ACP + Palmitoyl-CoA | cyrosol | 2.3.1.2 | - | -
palmitoyl-1-acylglycerol-3-phosphate O-acyltransferase | Palmitoyl-CoA + 1-hexadecanoyl-sn-glycerol 3-phosphate -> CoA + 1,2-dihexadecanoyl-sn-glycerol 3-phosphate | cyrosol | 2.3.1.51 | - | -
palmitoyl-glycerol-3-phosphate O-acyltransferase | Glycerol-3-phosphate + Palmitoyl-CoA -> CoA + 1-hexadecanoyl-sn-glycerol 3-phosphate | cyrosol | 2.3.1.15 | - | -
1-hexadecanoyl-sn-glycerol 3-phosphate O-acyltransferase (n-C16:0) | 1-hexadecanoyl-sn-glycerol 3-phosphate + Palmitoyl-ACP -> ACP + 1,2-dihexadecanoyl-sn-glycerol 3-phosphate | cyrosol | 2.3.1.51 | - | -
13-methyl-tetra-decanoyl-ACP:[acyl-carrier-protein] transferase | CoA + 13-methyl-tetra-decanoyl-ACP <-> ACP + fa3coa | cyrosol | 2.3.1.0 | - | -
isopentadecanoyl-1-acylglycerol-3-phosphate O-acyltransferase | fa3coa + 1-isopentadecanoyl-sn-glycerol 3-phosphate -> CoA + 1,2-diisopentadecanoyl-sn-glycerol 3-phosphate | cyrosol | 2.3.1.51 | - | -
isopentadecanoyl-Diacylglycerol kinase | ATP + 1,2-Diisopentadecanoyl-sn-glycerol <-> ADP + 1,2-diisopentadecanoyl-sn-glycerol 3-phosphate | cyrosol | 2.7.1.107 | - | -
isopentadecanoyl-phosphatidate cytidylyltransferase | CTP + 1,2-diisopentadecanoyl-sn-glycerol 3-phosphate <-> PPi + CDP-1,2-diisopentadecanoylglycerol | cyrosol | 2.7.7.41 | - | -
isopentadecanoyl-CDPdiacylglycerol:sn-glycerol-3-phosphate 3-phosphatidyltransferase | Glycerol-3-phosphate + CDP-1,2-diisopentadecanoylglycerol <-> CMP + Diisopentadecanoylphosphatidylglycerophosphate | cyrosol | 2.7.8.5 | - | -
isopentadecanoyl-glycerol-3-phosphate O-acyltransferase | Glycerol-3-phosphate + fa3coa -> CoA + 1-isopentadecanoyl-sn-glycerol 3-phosphate | cyrosol | 2.3.1.15 | - | -
14-methyl-hexa-decanoyl-ACP:[acyl-carrier-protein] transferase | CoA + 14-methyl-hexa-decanoyl-ACP <-> fa12coa + ACP | cyrosol | 2.3.1.0 | - | -
anteisoheptadecanoyl-1-acylglycerol-3-phosphate O-acyltransferase | 1-anteisoheptadecanoyl-sn-glycerol 3-phosphate + fa12coa -> 1,2-dianteisoheptadecanoyl-sn-glycerol 3-phosphate + CoA | cyrosol | 2.3.1.51 | - | -
anteisoheptadecanoyl-phosphatidate cytidylyltransferase | 1,2-dianteisoheptadecanoyl-sn-glycerol 3-phosphate + CTP <-> PPi + CDP-1,2-dianteisoheptadecanoylglycerol | cyrosol | 2.7.7.41 | - | -
anteisoheptadecanoyl-CDPdiacylglycerol:sn-glycerol-3-phosphate 3-phosphatidyltransferase | Glycerol-3-phosphate + CDP-1,2-dianteisoheptadecanoylglycerol <-> CMP + Dianteisoheptadecanoylphosphatidylglycerophosphate | cyrosol | 2.7.8.5 | - | -
anteisoheptadecanoyl-Phosphatidylglycerophosphate phosphohydrolase | H2O + Dianteisoheptadecanoylphosphatidylglycerophosphate -> H+ + Phosphate + Dianteisoheptadecanoylphosphatidylglycerol | cyrosol | 3.1.3.27 | unknown gene | -
anteisoheptadecanoyl-cardiolipin synthase | 2 Dianteisoheptadecanoylphosphatidylglycerol -> Glycerol + Anteisoheptadecanoylcardiolipin (B. subtilis) | cyrosol | - | unknown gene | -
glycerol transport in/out via diffusion reversible | Glycerol [cyrosol] <-> Glycerol [extracellular] | several | - | - | -
Glycerophosphodiester phosphodiesterase (Glycerophosphoglycerol) | Glycerol-3-phosphate + Glycerol -> H2O + Glycerophosphoglycerol | cyrosol | 3.1.4.46 | unknown gene | -
Lysophospholipase L2 (2-acylglycerophosphoglycerol, n-C18:0) | H+ + Glycerophosphoglycerol + ocdca -> H2O + 2-Acyl-sn-glycero-3-phosphoglycerol octadecanoyl | cyrosol | 3.1.1.5 | unknown gene | -
Phospholipase A1 (phosphatidylglycerol, n-C18:0) (periplasm) | H+ + ocdca + 2-Acyl-sn-glycero-3-phosphoglycerol octadecanoyl -> H2O + Phosphatidylglycerol dioctadecanoyl | cyrosol | 3.1.1.32 | unknown gene | -
stearoyl-cardiolipin synthase | 2 Phosphatidylglycerol dioctadecanoyl -> Glycerol + Stearoylcardiolipin (B. subtilis) | cyrosol | - | unknown gene | -
anteisoheptadecanoyl-CDPdiacylglycerol-serine O-phosphatidyltransferase | CDP-1,2-dianteisoheptadecanoylglycerol + L-Serine -> H+ + CMP + Dianteisoheptadecanoylphosphatidylserine | cyrosol | 2.7.8.8 | unknown gene | -
anteisoheptadecanoyl-phosphatidylserine decarboxylase | 2 H+ + Dianteisoheptadecanoylphosphatidylserine -> CO2 + Dianteisoheptadecanoylphosphatidylethanolamine | cyrosol | 4.1.1.65 | unknown gene | -
anteisoheptadecanoyl-Diacylglycerol kinase | ATP + 1,2-Dianteisoheptadecanoyl-sn-glycerol <-> ADP + 1,2-dianteisoheptadecanoyl-sn-glycerol 3-phosphate | cyrosol | 2.7.1.107 | - | -
anteisoheptadecanoyl-glycerol-3-phosphate O-acyltransferase | fa12coa + Glycerol-3-phosphate -> 1-anteisoheptadecanoyl-sn-glycerol 3-phosphate + CoA | cyrosol | 2.3.1.15 | - | -
stearyl-ACP:[acyl-carrier-protein] transferase | CoA + Octodecanoyl-ACP <-> ACP + strcoa | cyrosol | 2.3.1.3 | - | -
stearoyl-glycerol-3-phosphate O-acyltransferase | Glycerol-3-phosphate + strcoa -> CoA + 1-octadecanoyl-sn-glycerol 3-phosphate | cyrosol | 2.3.1.15 | - | -
1-octadecanoyl-sn-glycerol 3-phosphate O-acyltransferase (n-C18:0) | Octadecanoyl-ACP + 1-octadecanoyl-sn-glycerol 3-phosphate -> ACP + 1,2-dioctadecanoyl-sn-glycerol 3-phosphate | cyrosol | 2.3.1.51 | - | -
3-methylbutanoyl-CoA:[acyl-carrier-protein] transferase | ACP + Isovaleryl-CoA <-> CoA + isovaleryl-ACP | cyrosol | 2.3.1.0 | - | -
3-methylbutanoyl-ACP:malonyl-[acyl-carrier-protein] C-acyltransferase (decarboxylating) | H+ + Malonyl-acyl-carrierprotein- + isovaleryl-ACP -> CO2 + ACP + 5-methyl-3-oxo-hexanoyl-ACP | cyrosol | 2.3.1.0 | - | -
14-methyl-pentadecanoyl-ACP:[acyl-carrier-protein] transferase | CoA + 14-methyl-pentadecanoyl-ACP <-> ACP + fa6coa | cyrosol | 2.3.1.0 | - | -
isohexadecanoyl-1-acylglycerol-3-phosphate O-acyltransferase | 1-isohexadecanoyl-sn-glycerol 3-phosphate + fa6coa -> CoA + 1,2-diisohexadecanoyl-sn-glycerol 3-phosphate | cyrosol | 2.3.1.51 | - | -
isohexadecanoyl-phosphatidate cytidylyltransferase | 1,2-diisohexadecanoyl-sn-glycerol 3-phosphate + CTP <-> PPi + CDP-1,2-diisohexadecanoylglycerol | cyrosol | 2.7.7.41 | - | -
isohexadecanoyl-CDPdiacylglycerol:sn-glycerol-3-phosphate 3-phosphatidyltransferase | CDP-1,2-diisohexadecanoylglycerol + Glycerol-3-phosphate <-> CMP + Diisohexadecanoylphosphatidylglycerophosphate | cyrosol | 2.7.8.5 | - | -
isohexadecanoyl-Diacylglycerol kinase | ATP + 1,2-Diisohexadecanoyl-sn-glycerol <-> ADP + 1,2-diisohexadecanoyl-sn-glycerol 3-phosphate | cyrosol | 2.7.1.107 | - | -
isohexadecanoyl-glycerol-3-phosphate O-acyltransferase | Glycerol-3-phosphate + fa6coa -> CoA + 1-isohexadecanoyl-sn-glycerol 3-phosphate | cyrosol | 2.3.1.15 | - | -
12-methyl-tridecanoyl-ACP:[acyl-carrier-protein] transferase | CoA + 12-methyl-tridecanoyl-ACP <-> ACP + fa1coa | cyrosol | 2.3.1.0 | - | -
isotetradecanoyl-glycerol-3-phosphate O-acyltransferase | Glycerol-3-phosphate + fa1coa -> CoA + 1-isotetradecanoyl-sn-glycerol 3-phosphate | cyrosol | 2.3.1.15 | - | -
isotetradecanoyl-1-acylglycerol-3-phosphate O-acyltransferase | fa1coa + 1-isotetradecanoyl-sn-glycerol 3-phosphate -> CoA + 1,2-diisotetradecanoyl-sn-glycerol 3-phosphate | cyrosol | 2.3.1.51 | - | -
isotetradecanoyl-Diacylglycerol kinase | ATP + 1,2-Diisotetradecanoyl-sn-glycerol <-> ADP + 1,2-diisotetradecanoyl-sn-glycerol 3-phosphate | cyrosol | 2.7.1.107 | - | -
isotetradecanoyl-phosphatidate cytidylyltransferase | CTP + 1,2-diisotetradecanoyl-sn-glycerol 3-phosphate <-> PPi + CDP-1,2-diisotetradecanoylglycerol | cyrosol | 2.7.7.41 | - | -
isotetradecanoyl-CDPdiacylglycerol:sn-glycerol-3-phosphate 3-phosphatidyltransferase | Glycerol-3-phosphate + CDP-1,2-diisotetradecanoylglycerol <-> CMP + Diisotetradecanoylphosphatidylglycerophosphate | cyrosol | 2.7.8.5 | - | -
12-methyl-tetra-decanoyl-ACP:[acyl-carrier-protein] transferase | CoA + 12-methyl-tetra-decanoyl-ACP <-> ACP + fa4coa | cyrosol | 2.3.1.0 | - | -
anteisopentadecanoyl-glycerol-3-phosphate O-acyltransferase | Glycerol-3-phosphate + fa4coa -> CoA + 1-anteisopentadecanoyl-sn-glycerol 3-phosphate | cyrosol | 2.3.1.15 | - | -
anteisopentadecanoyl-1-acylglycerol-3-phosphate O-acyltransferase | fa4coa + 1-anteisopentadecanoyl-sn-glycerol 3-phosphate -> CoA + 1,2-dianteisopentadecanoyl-sn-glycerol 3-phosphate | cyrosol | 2.3.1.51 | - | -
anteisopentadecanoyl-Diacylglycerol kinase | ATP + 1,2-Dianteisopentadecanoyl-sn-glycerol <-> ADP + 1,2-dianteisopentadecanoyl-sn-glycerol 3-phosphate | cyrosol | 2.7.1.107 | - | -
anteisopentadecanoyl-phosphatidate cytidylyltransferase | CTP + 1,2-dianteisopentadecanoyl-sn-glycerol 3-phosphate <-> PPi + CDP-1,2-dianteisopentadecanoylglycerol | cyrosol | 2.7.7.41 | - | -
anteisopentadecanoyl-CDPdiacylglycerol:sn-glycerol-3-phosphate 3-phosphatidyltransferase | Glycerol-3-phosphate + CDP-1,2-dianteisopentadecanoylglycerol <-> CMP + Dianteisopentadecanoylphosphatidylglycerophosphate | cyrosol | 2.7.8.5 | - | -
2-methylbutanoyl-CoA:[acyl-carrier-protein] transferase | ACP + 2-Methylbutyryl-CoA <-> CoA + 2-methylbutyryl-ACP | cyrosol | 2.3.1.0 | - | -
4-methyl-3-oxo-hexanoyl-ACP:malonyl-[acyl-carrier-protein] C-acyltransferase (decarboxylating) | H+ + Malonyl-acyl-carrierprotein- + 2-methylbutyryl-ACP -> CO2 + ACP + 4-methyl-3-oxo-hexanoyl-ACP | cyrosol | 2.3.1.0 | - | -
tetradecanoyl-ACP:[acyl-carrier-protein] transferase | CoA + Myristoyl-ACP <-> ACP + Myristoyl-CoA | cyrosol | 2.3.1.1 | - | -
myristoyl-glycerol-3-phosphate O-acyltransferase | Glycerol-3-phosphate + Myristoyl-CoA -> CoA + 1-tetradecanoyl-sn-glycerol 3-phosphate | cyrosol | 2.3.1.15 | - | -
myristoyl-1-acylglycerol-3-phosphate O-acyltransferase | 1-tetradecanoyl-sn-glycerol 3-phosphate + Myristoyl-CoA -> CoA + 1,2-ditetradecanoyl-sn-glycerol 3-phosphate | cyrosol | 2.3.1.51 | - | -
diacylglycerol kinase (n-C14:0) | ATP + 1,2-Diacyl-sn-glycerol ditetradecanoyl <-> ADP + 1,2-ditetradecanoyl-sn-glycerol 3-phosphate | cyrosol | 2.7.1.107 | - | -
CDP-diacylglycerol synthetase (n-C14:0) | CTP + 1,2-ditetradecanoyl-sn-glycerol 3-phosphate <-> PPi + CDP-1,2-ditetradecanoylglycerol | cyrosol | 2.7.7.41 | - | -
Phosphatidylglycerol synthase (n-C14:0) | Glycerol-3-phosphate + CDP-1,2-ditetradecanoylglycerol <-> CMP + Phosphatidylglycerophosphate ditetradecanoyl | cyrosol | 2.7.8.5 | - | -
1-tetradecanoyl-sn-glycerol 3-phosphate O-acyltransferase (n-C14:0) | 1-tetradecanoyl-sn-glycerol 3-phosphate + Myristoyl-ACP -> ACP + 1,2-ditetradecanoyl-sn-glycerol 3-phosphate | cyrosol | 2.3.1.51 | - | -
15-methyl-hexa-decanoyl-ACP:[acyl-carrier-protein] transferase | CoA + 15-methyl-hexa-decanoyl-ACP <-> ACP + fa11coa | cyrosol | 2.3.1.0 | - | -
isoheptadecanoyl-1-acylglycerol-3-phosphate O-acyltransferase | fa11coa + 1-isoheptadecanoyl-sn-glycerol 3-phosphate -> CoA + 1,2-diisoheptadecanoyl-sn-glycerol 3-phosphate | cyrosol | 2.3.1.51 | - | -
isoheptadecanoyl-Diacylglycerol kinase | ATP + 1,2-Diisoheptadecanoyl-sn-glycerol <-> ADP + 1,2-diisoheptadecanoyl-sn-glycerol 3-phosphate | cyrosol | 2.7.1.107 | - | -
isoheptadecanoyl-phosphatidate cytidylyltransferase | CTP + 1,2-diisoheptadecanoyl-sn-glycerol 3-phosphate <-> PPi + CDP-1,2-diisoheptadecanoylglycerol | cyrosol | 2.7.7.41 | - | -
isoheptadecanoyl-CDPdiacylglycerol:sn-glycerol-3-phosphate 3-phosphatidyltransferase | CDP-1,2-diisoheptadecanoylglycerol + Glycerol-3-phosphate <-> CMP + Diisoheptadecanoylphosphatidylglycerophosphate | cyrosol | 2.7.8.5 | - | -
isoheptadecanoyl-Phosphatidylglycerophosphate phosphohydrolase | H2O + Diisoheptadecanoylphosphatidylglycerophosphate -> H+ + Phosphate + Diisoheptadecanoylphosphatidylglycerol | cyrosol | 3.1.3.27 | unknown gene | -
isoheptadecanoyl-cardiolipin synthase | 2 Diisoheptadecanoylphosphatidylglycerol -> Glycerol + Isoheptadecanoylcardiolipin (B. subtilis) | cyrosol | - | unknown gene | -
isoheptadecanoyl-CDPdiacylglycerol-serine O-phosphatidyltransferase | CDP-1,2-diisoheptadecanoylglycerol + L-Serine -> H+ + CMP + Diisoheptadecanoylphosphatidylserine | cyrosol | 2.7.8.8 | unknown gene | -
isoheptadecanoyl-phosphatidylserine decarboxylase | 2 H+ + Diisoheptadecanoylphosphatidylserine -> CO2 + Diisoheptadecanoylphosphatidylethanolamine | cyrosol | 4.1.1.65 | unknown gene | -
isoheptadecanoyl-glycerol-3-phosphate O-acyltransferase | Glycerol-3-phosphate + fa11coa -> CoA + 1-isoheptadecanoyl-sn-glycerol 3-phosphate | cyrosol | 2.3.1.15 | - | -
4-methyl-3-oxo-hexanoyl-ACP:NADP+ oxidoreductase | H+ + NADPH + 4-methyl-3-oxo-hexanoyl-ACP <-> NADP + 4-methyl-3-hydroxy-hexanoyl-ACP | cyrosol | 1.1.1.0 | - | -
4-methyl-3-hydroxy-hexanoyl-ACP hydro-lyase | 4-methyl-3-hydroxy-hexanoyl-ACP -> H2O + 4-methyl-trans-hex-2-enoyl-ACP | cyrosol | 4.2.1.0 | unknown gene | -
4-methyl-trans-hex-2-enoyl-ACP:NAD+ oxidoreductase (A-specific) | H+ + NADH + 4-methyl-trans-hex-2-enoyl-ACP -> NAD + 4-methyl-hexanoyl-ACP | cyrosol | 1.3.1.0 | unknown gene | -
4-methyl-hexanoyl-ACP:malonyl-[acyl-carrier-protein] C-acyltransferase (decarboxylating) | H+ + Malonyl-acyl-carrierprotein- + 4-methyl-hexanoyl-ACP -> CO2 + ACP + 6-methyl-3-oxo-octanoyl-ACP | cyrosol | 2.3.1.0 | - | -
6-methyl-3-oxo-octanoyl-ACP:NADP+ oxidoreductase | H+ + NADPH + 6-methyl-3-oxo-octanoyl-ACP <-> NADP + 6-methyl-3-hydroxy-octanoyl-ACP | cyrosol | 1.1.1.0 | - | -
6-methyl-3-hydroxy-octanoyl-ACP hydro-lyase | 6-methyl-3-hydroxy-octanoyl-ACP -> H2O + 6-methyl-trans-oct-2-enoyl-ACP | cyrosol | 4.2.1.0 | unknown gene | -
6-methyl-trans-oct-2-enoyl-ACP:NAD+ oxidoreductase (A-specific) | H+ + NADH + 6-methyl-trans-oct-2-enoyl-ACP -> NAD + 6-methyl-octanoyl-ACP | cyrosol | 1.3.1.0 | unknown gene | -
6-methyl-octanoyl-ACP:malonyl-[acyl-carrier-protein] C-acyltransferase (decarboxylating) | H+ + Malonyl-acyl-carrierprotein- + 6-methyl-octanoyl-ACP -> CO2 + ACP + 8-methyl-3-oxo-decanoyl-ACP | cyrosol | 2.3.1.0 | - | -
8-methyl-3-oxo-decanoyl-ACP:NADP+ oxidoreductase | H+ + NADPH + 8-methyl-3-oxo-decanoyl-ACP <-> NADP + 8-methyl-3-hydroxy-decanoyl-ACP | cyrosol | 1.1.1.0 | - | -
8-methyl-3-hydroxy-decanoyl-ACP hydro-lyase | 8-methyl-3-hydroxy-decanoyl-ACP -> H2O + 8-methyl-trans-dec-2-enoyl-ACP | cyrosol | 4.2.1.0 | unknown gene | -
8-methyl-trans-dec-2-enoyl-ACP:NAD+ oxidoreductase (A-specific) | H+ + NADH + 8-methyl-trans-dec-2-enoyl-ACP -> NAD + 8-methyl-decanoyl-ACP | cyrosol | 1.3.1.0 | unknown gene | -
8-methyl-decanoyl-ACP:malonyl-[acyl-carrier-protein] C-acyltransferase (decarboxylating) | H+ + Malonyl-acyl-carrierprotein- + 8-methyl-decanoyl-ACP -> CO2 + ACP + 10-methyl-3-oxo-dodecanoyl-ACP | cyrosol | 2.3.1.0 | - | -
10-methyl-3-oxo-dodecanoyl-ACP:NADP+ oxidoreductase | H+ + NADPH + 10-methyl-3-oxo-dodecanoyl-ACP <-> NADP + 10-methyl-3-hydroxy-dodecanoyl-ACP | cyrosol | 1.1.1.0 | - | -
10-methyl-3-hydroxy-dodecanoyl-ACP hydro-lyase | 10-methyl-3-hydroxy-dodecanoyl-ACP -> H2O + 10-methyl-trans-dodec-2-enoyl-ACP | cyrosol | 4.2.1.0 | unknown gene | -
10-methyl-trans-dodec-2-enoyl-ACP:NAD+ oxidoreductase (A-specific) | H+ + NADH + 10-methyl-trans-dodec-2-enoyl-ACP -> NAD + 10-methyl-dodecanoyl-ACP | cyrosol | 1.3.1.0 | unknown gene | -
10-methyl-dodecanoyl-ACP:malonyl-[acyl-carrier-protein] C-acyltransferase (decarboxylating) | H+ + Malonyl-acyl-carrierprotein- + 10-methyl-dodecanoyl-ACP -> CO2 + ACP + 12-methyl-3-oxo-tetra-decanoyl-ACP | cyrosol | 2.3.1.0 | - | -
12-methyl-3-oxo-tetra-decanoyl-ACP:NADP+ oxidoreductase | H+ + NADPH + 12-methyl-3-oxo-tetra-decanoyl-ACP <-> NADP + 12-methyl-3-hydroxy-tetra-decanoyl-ACP | cyrosol | 1.1.1.0 | - | -
12-methyl-3-hydroxy-tetra-decanoyl-ACP hydro-lyase | 12-methyl-3-hydroxy-tetra-decanoyl-ACP -> H2O + 12-methyl-trans-tetra-dec-2-enoyl-ACP | cyrosol | 4.2.1.0 | unknown gene | -
12-methyl-trans-tetra-dec-2-enoyl-ACP:NAD+ oxidoreductase (A-specific) | H+ + NADH + 12-methyl-trans-tetra-dec-2-enoyl-ACP -> NAD + 12-methyl-tetra-decanoyl-ACP | cyrosol | 1.3.1.0 | unknown gene | -
12-methyl-tetra-decanoyl-ACP:malonyl-[acyl-carrier-protein] C-acyltransferase (decarboxylating) | H+ + Malonyl-acyl-carrierprotein- + 12-methyl-tetra-decanoyl-ACP -> CO2 + ACP + 14-methyl-3-oxo-hexa-decanoyl-ACP | cyrosol | 2.3.1.0 | - | -
14-methyl-3-oxo-hexa-decanoyl-ACP:NADP+ oxidoreductase | H+ + NADPH + 14-methyl-3-oxo-hexa-decanoyl-ACP <-> NADP + 14-methyl-3-hydroxy-hexa-decanoyl-ACP | cyrosol | 1.1.1.0 | - | -
14-methyl-3-hydroxy-hexa-decanoyl-ACP hydro-lyase | 14-methyl-3-hydroxy-hexa-decanoyl-ACP -> H2O + 14-methyl-trans-hexa-dec-2-enoyl-ACP | cyrosol | 4.2.1.0 | unknown gene | -
14-methyl-trans-hexa-dec-2-enoyl-ACP:NAD+ oxidoreductase (A-specific) | H+ + NADH + 14-methyl-trans-hexa-dec-2-enoyl-ACP -> NAD + 14-methyl-hexa-decanoyl-ACP | cyrosol | 1.3.1.0 | unknown gene | -
5-methyl-3-oxo-hexanoyl-ACP:NADP+ oxidoreductase | H+ + NADPH + 5-methyl-3-oxo-hexanoyl-ACP <-> NADP + 5-methyl-3-hydroxy-hexanoyl-ACP | cyrosol | 1.1.1.0 | - | -
5-methyl-3-hydroxy-hexanoyl-ACP hydro-lyase | 5-methyl-3-hydroxy-hexanoyl-ACP -> H2O + 5-methyl-trans-hex-2-enoyl-ACP | cyrosol | 4.2.1.0 | unknown gene | -
5-methyl-trans-hex-2-enoyl-ACP:NAD+ oxidoreductase (A-specific) | H+ + NADH + 5-methyl-trans-hex-2-enoyl-ACP -> NAD + 5-methyl-hexanoyl-ACP | cyrosol | 1.3.1.0 | unknown gene | -
5-methyl-hexanoyl-ACP:malonyl-[acyl-carrier-protein] C-acyltransferase (decarboxylating) | H+ + Malonyl-acyl-carrierprotein- + 5-methyl-hexanoyl-ACP -> CO2 + ACP + 7-methyl-3-oxo-octanoyl-ACP | cyrosol | 2.3.1.0 | - | -
7-methyl-3-oxo-octanoyl-ACP:NADP+ oxidoreductase | H+ + NADPH + 7-methyl-3-oxo-octanoyl-ACP <-> NADP + 7-methyl-3-hydroxy-octanoyl-ACP | cyrosol | 1.1.1.0 | - | -
7-methyl-3-hydroxy-octanoyl-ACP hydro-lyase | 7-methyl-3-hydroxy-octanoyl-ACP -> H2O + 7-methyl-trans-oct-2-enoyl-ACP | cyrosol | 4.2.1.0 | unknown gene | -
7-methyl-trans-oct-2-enoyl-ACP:NAD+ oxidoreductase (A-specific) | H+ + NADH + 7-methyl-trans-oct-2-enoyl-ACP -> NAD + 7-methyl-octanoyl-ACP | cyrosol | 1.3.1.0 | unknown gene | -
7-methyl-octanoyl-ACP:malonyl-[acyl-carrier-protein] C-acyltransferase (decarboxylating) | H+ + Malonyl-acyl-carrierprotein- + 7-methyl-octanoyl-ACP -> CO2 + ACP + 9-methyl-3-oxo-decanoyl-ACP | cyrosol | 2.3.1.0 | - | -
9-methyl-3-oxo-decanoyl-ACP:NADP+ oxidoreductase | H+ + NADPH + 9-methyl-3-oxo-decanoyl-ACP <-> NADP + 9-methyl-3-hydroxy-decanoyl-ACP | cyrosol | 1.1.1.0 | - | -
9-methyl-3-hydroxy-decanoyl-ACP hydro-lyase | 9-methyl-3-hydroxy-decanoyl-ACP -> H2O + 9-methyl-trans-dec-2-enoyl-ACP | cyrosol | 4.2.1.0 | unknown gene | -
9-methyl-trans-dec-2-enoyl-ACP:NAD+ oxidoreductase (A-specific) | H+ + NADH + 9-methyl-trans-dec-2-enoyl-ACP -> NAD + 9-methyl-decanoyl-ACP | cyrosol | 1.3.1.0 | unknown gene | -
9-methyl-decanoyl-ACP:malonyl-[acyl-carrier-protein] C-acyltransferase (decarboxylating) | H+ + Malonyl-acyl-carrierprotein- + 9-methyl-decanoyl-ACP -> CO2 + ACP + 11-methyl-3-oxo-dodecanoyl-ACP | cyrosol | 2.3.1.0 | - | -
11-methyl-3-oxo-dodecanoyl-ACP:NADP+ oxidoreductase | H+ + NADPH + 11-methyl-3-oxo-dodecanoyl-ACP <-> NADP + 11-methyl-3-hydroxy-dodecanoyl-ACP | cyrosol | 1.1.1.0 | - | -
11-methyl-3-hydroxy-dodecanoyl-ACP hydro-lyase | 11-methyl-3-hydroxy-dodecanoyl-ACP -> H2O + 11-methyl-trans-dodec-2-enoyl-ACP | cyrosol | 4.2.1.0 | unknown gene | -
11-methyl-trans-dodec-2-enoyl-ACP:NAD+ oxidoreductase (A-specific) | H+ + NADH + 11-methyl-trans-dodec-2-enoyl-ACP -> NAD + 11-methyl-dodecanoyl-ACP | cyrosol | 1.3.1.0 | unknown gene | -
11-methyl-dodecanoyl-ACP:malonyl-[acyl-carrier-protein] C-acyltransferase (decarboxylating) | H+ + Malonyl-acyl-carrierprotein- + 11-methyl-dodecanoyl-ACP -> CO2 + ACP + 13-methyl-3-oxo-tetra-decanoyl-ACP | cyrosol | 2.3.1.0 | - | -
13-methyl-3-oxo-tetra-decanoyl-ACP:NADP+ oxidoreductase | H+ + NADPH + 13-methyl-3-oxo-tetra-decanoyl-ACP <-> NADP + 13-methyl-3-hydroxy-tetra-decanoyl-ACP | cyrosol | 1.1.1.0 | - | -
13-methyl-3-hydroxy-tetra-decanoyl-ACP hydro-lyase | 13-methyl-3-hydroxy-tetra-decanoyl-ACP -> H2O + 13-methyl-trans-tetra-dec-2-enoyl-ACP | cyrosol | 4.2.1.0 | unknown gene | -
13-methyl-trans-tetra-dec-2-enoyl-ACP:NAD+ oxidoreductase (A-specific) | H+ + NADH + 13-methyl-trans-tetra-dec-2-enoyl-ACP -> NAD + 13-methyl-tetra-decanoyl-ACP | cyrosol | 1.3.1.0 | unknown gene | -
13-methyl-tetra-decanoyl-ACP:malonyl-[acyl-carrier-protein] C-acyltransferase (decarboxylating) | H+ + Malonyl-acyl-carrierprotein- + 13-methyl-tetra-decanoyl-ACP -> CO2 + ACP + 15-methyl-3-oxo-hexa-decanoyl-ACP | cyrosol | 2.3.1.0 | - | -
15-methyl-3-oxo-hexa-decanoyl-ACP:NADP+ oxidoreductase | H+ + NADPH + 15-methyl-3-oxo-hexa-decanoyl-ACP <-> NADP + 15-methyl-3-hydroxy-hexa-decanoyl-ACP | cyrosol | 1.1.1.0 | - | -
15-methyl-3-hydroxy-hexa-decanoyl-ACP hydro-lyase | 15-methyl-3-hydroxy-hexa-decanoyl-ACP -> H2O + 15-methyl-trans-hexa-dec-2-enoyl-ACP | cyrosol | 4.2.1.0 | unknown gene | -